796943.122 (emmamglass/ProbioticsAndWomensHealth): Arginine and proline metabolism
Organism: Oribacterium parvum ACB1
14 reactions and 24 genes.
The model file names no subsystems; reactions are grouped by the subsystem or pathway that their identifiers have in BiGG, VMH, KEGG or MetaCyc, so a group may be only a fragment of its pathway.
The model names genes by KEGG entries, such as amim:MIM_c35130. These are probably homologs, not this organism's own genes.

reaction | equation | compartment | EC | gene rule | PMID
rxn00855_c: Acetyl-Coa:Putrescine N-Acetyltransferase | Putrescine + Acetyl-CoA → N-Acetylputrescine + CoA + H+ | cytosol | 2.3.1.57 | amim:MIM_c35130 or hmu:Hmuk_3105 or hall:LC1Hm_2442 or dih:G7047_08525 | -
rxn32253_c: L-erythro-4-Hydroxyglutamate:2-oxoglutarate aminotransferase | (2S,4R)-2-amino-4-hydroxypentanedioate + 2-Oxoglutarate ⇌ (2R)-2-hydroxy-4-oxopentanedioate + L-Glutamate | cytosol | 2.6.1.1, 2.6.1.23 | byl:A4V09_23090 | -
rxn33610_c: Amino-Acid N-Acetyltransferase | Acetyl-CoA + L-Glutamate → N-Acetyl-L-glutamate + CoA + H+ | cytosol | 2.3.1.1 | fgi:OP10G_1289 | -
rxn33448_c: ARGININE-DEIMINASE-RXN | L-Arginine + H2O → Citrulline + NH3 | cytosol | 3.5.3.6 | ele:Elen_1949 | -
rxn28377_c: N-acetyl-L-citrulline amidohydrolase | N-Acetyl-L-citrulline + H2O ⇌ Acetate + Citrulline | cytosol | 3.5.1.16 | lbw:C3V36_05245 | -
rxn30596_c: 2-N-acetyl-L-ornithine amidohydrolase | N-Acetylornithine + H2O ⇌ Ornithine + Acetate | cytosol | 3.5.1.14, 3.5.1.16 | lbw:C3V36_05245 | -
rxn28051_c: Carbamoyl-phosphate:L-ornithine carbamoyltransferase | Ornithine + Carbamoylphosphate → Phosphate + H+ + Citrulline | cytosol | 2.1.3.3 | phau:PH4a_08960 | -
rxn00933_c: Proline Racemase | L-Proline → D-Proline | cytosol | 5.1.1.4 | piv:NCTC13079_00357 | -
rxn15368_c: 5-Aminopentanoate:lipoate oxidoreductase (cyclizing) | 5-Aminopentanoate + (R)-Lipoic acid ⇌ Dihydrolipoate + D-Proline | cytosol | 1.21.4.1 | ccha:ELD05_12230 or stea:C0679_01850 or cdrk:B9W14_25240 or cst:CLOST_2232 or csci:HDCHBGLK_00542 | -
rxn38142_c: 4-Guanidinobutanamide amidohydrolase | 4-Guanidinobutanamide + H2O → 4-Guanidinobutanoate + NH3 | cytosol | 3.5.1.4 | fbt:D770_25305 or vei:Veis_0353 or lagg:B0E33_10030 or lbw:C3V36_01925 | -
rxn35318_c: Urea:carbon-dioxide ligase (ADP-forming) | Urea + ATP + H2CO3 ⇌ Allophanate + ADP + Phosphate + H+ | cytosol | 6.3.4.6 | htq:FRZ44_06530 | -
rxn00002_c: Urea-1-carboxylate amidohydrolase | Allophanate + H2O + 3 H+ → 2 CO2 + 2 NH3 | cytosol | 3.5.1.54 | rru:Rru_A1505 or ndp:E2C04_14660 | -
rxn05012_c: carbamoyl-phosphate:N2-acetyl-L-ornithine carbamoyltransferase | Carbamoylphosphate + N-Acetylornithine → N-Acetyl-L-citrulline + Phosphate + H+ | cytosol | 2.1.3.9 | bpj:B2904_orf2101 | -
rxn02090_c: Creatinine iminohydrolase | Creatinine + H2O + H+ ⇌ N-Methylhydantoin + NH3 | cytosol | 3.5.4.1, 3.5.4.21 | loki:Lokiarch_40350 | -